One subsystem of Lactobacillus buchneri NRRL B-30929 (Tjmoutinho/Lactobacillus), a genome-scale metabolic model of Lentilactobacillus buchneri NRRL B-30929: 7 reactions and 7 genes.
The model file names no subsystems; reactions are grouped by the subsystem or pathway that their identifiers have in BiGG, VMH, KEGG or MetaCyc, so a group may be only a fragment of its pathway.

1. D-erythrose 4-phosphate:NAD+ oxidoreductase, EC 1.2.1.72
   H2O + NAD + D-Erythrose4-phosphate => NADH + 2 H+ + 4-Phosphoerythronate  (cytosol)
   Genes: 511437_._3_._peg_._1410 or 511437_._3_._peg_._2186

2. ATP:pyridoxal 5'-phosphotransferase, EC 2.7.1.35
   ATP + Pyridoxal <=> ADP + Pyridoxal phosphate + H+  (cytosol)
   Genes: 511437_._3_._peg_._2351 or (511437_._3_._peg_._1575 or 511437_._3_._peg_._2409)

3. O-Phospho-4-hydroxy-L-threonine phospho-lyase (adding water), EC 4.2.3.1
   H2O + 4-(Phosphonooxy)-threonine => Phosphate + 4-Hydroxy-L-threonine  (cytosol)
   Genes: 511437_._3_._peg_._2408

4. ATP:pyridoxine 5'-phosphotransferase, EC 2.7.1.-, 2.7.1.35
   ATP + Pyridoxol <=> ADP + H+ + Pyridoxine phosphate  (cytosol)
   Genes: 511437_._3_._peg_._2351 or (511437_._3_._peg_._1575 or 511437_._3_._peg_._2409)

5. ATP:pyridoxal 5'-phosphotransferase, EC 2.7.1.35
   ATP + PM <=> ADP + H+ + Pyridoxamine phosphate  (cytosol)
   Genes: 511437_._3_._peg_._2351 or (511437_._3_._peg_._1575 or 511437_._3_._peg_._2409)

6. O-Phospho-4-hydroxy-L-threonine:2-oxoglutarate aminotransferase, EC 2.6.1.52
   2-Oxoglutarate + 4-(Phosphonooxy)-threonine <=> L-Glutamate + 2-Oxo-3-hydroxy-4-phosphobutanoate  (cytosol)
   Genes: 511437_._3_._peg_._345

7. Pyridoxal 5-phosphate synthase
   L-Glutamine + Glyceraldehyde3-phosphate + D-Ribulose5-phosphate => 3 H2O + Phosphate + Pyridoxal phosphate + L-Glutamate + H+  (cytosol)

Subsystem: Vitamin B6 metabolism